One subsystem of Published model iND750, a genome-scale metabolic model of Saccharomyces cerevisiae S288C: 2 reactions and 1 gene.
The model file names no subsystems; reactions are grouped by the subsystem or pathway that their identifiers have in BiGG, VMH, KEGG or MetaCyc, so a group may be only a fragment of its pathway.

1. D-arabinose 1-dehydrogenase (NAD), EC 1.1.1.116, 1.1.1.117
   D-Arabinose + NAD+ => D-Arabinono-1,4-lactone + H+ + NADH  (cytosol)
   Genes: ARA1 [YBR149W]

2. D-arabinose 1-dehydrogenase (NADP), EC 1.1.1.117
   D-Arabinose + NADP+ => D-Arabinono-1,4-lactone + H+ + NADPH  (cytosol)
   Genes: ARA1 [YBR149W]

Subsystem: Arabinose Metabolism